AGORA2 Plesiomonas shigelloides 302 73: Glutathione metabolism
Organism: Plesiomonas shigelloides 302 73
6 reactions and 14 genes.
Reactions are grouped by the subsystem they have in other AGORA2 strains.

reaction | equation | compartment | EC | gene rule | PMID
AMPTASECG: Alanyl Aminopeptidase (Cys-Gly) | L-cysteinylglycine + H2O => L-cysteine + Glycine | cytoplasm | 3.4.11.1, 3.4.11.2, 3.4.11.23, 3.4.13.-, 3.4.13.18 | g.31988.CDS.2173 or g.31988.CDS.525 or g.31988.CDS.2522 or g.31988.CDS.2425 or g.31988.CDS.1033 or g.31988.CDS.694 or g.31988.CDS.438 or g.31988.CDS.1033 or g.31988.CDS.307 | -
GLUCYS: Gamma-Glutamylcysteine Synthetase | ATP + L-cysteine + L-glutamate => ADP + gamma-L-Glutamyl-L-cysteine + H+ + phosphate | cytoplasm | 6.3.2.2 | g.31988.CDS.2699 | -
GTHS: Glutathione Synthetase | ATP + gamma-L-Glutamyl-L-cysteine + Glycine => ADP + Reduced glutathione + H+ + phosphate | cytoplasm | 6.3.2.3 | g.31988.CDS.2523 | -
GTHP: Glutathione Peroxidase | 2 Reduced glutathione + Hydrogen peroxide => Oxidized glutathione + 2 H2O | cytoplasm | 1.11.1.9 | g.31988.CDS.308 or g.31988.CDS.308 | -
GTHRD: glutathione disulfide reductase | 2 Reduced glutathione + NADP+ <=> Oxidized glutathione + H+ + NADPH | cytoplasm | 1.8.1.7 | g.31988.CDS.2940 | -
OPAHir: 5-Oxoproline Amidohydrolase (ATP-Hydrolysing) (Ir) | 5-oxoprolinate + ATP + 2 H2O => ADP + L-glutamate + H+ + phosphate | cytoplasm | 3.5.2.9 | g.31988.CDS.2721 or g.31988.CDS.82 | -